A KEGG organism pathway
Organism: Burkholderia multivorans ATCC 17616 (JGI) (Prokaryotes > Bacteria > Betaproteobacteria > Burkholderia)
Projected from a reference pathway through KEGG orthologs, so not all of it need apply to this organism.

[Reaction sequence 1 (genes listed for only part of it)]
(1) Acetyl-CoA <=> Acetoacetyl-CoA. 2 Acetyl-CoA <=> CoA + Acetoacetyl-CoA (R00238, EC 2.3.1.9). Catalysed by acetyl-CoA C-acetyltransferase: Bmul_5347, Bmul_2462, Bmul_5365, Bmul_1484, Bmul_1370, Bmul_0543.
(2) Acetoacetyl-CoA + Acetyl-CoA => (S)-3-Hydroxy-3-methylglutaryl-CoA. Reaction R01978. No gene is listed for this step.
(3) (S)-3-Hydroxy-3-methylglutaryl-CoA => Acetoacetate + Acetyl-CoA. (S)-3-Hydroxy-3-methylglutaryl-CoA <=> Acetyl-CoA + Acetoacetate (R01360, EC 4.1.3.4). Catalysed by hydroxymethylglutaryl-CoA lyase: Bmul_1554, Bmul_2955.
(4) Acetoacetate <=> (R)-3-Hydroxybutanoate. (R)-3-Hydroxybutanoate + NAD+ <=> Acetoacetate + NADH + H+ (R01361, EC 1.1.1.30). Catalysed by 3-hydroxybutyrate dehydrogenase: Bmul_1065, Bmul_5312.
(5) From the product of step 3: Acetoacetate => Acetone. Acetoacetate <=> Acetone + CO2 (R01366, EC 4.1.1.4). Catalysed by acetoacetate decarboxylase: Bmul_5311.

[Reaction sequence 2 (genes listed for only part of it)]
(1) L-Glutamate => 4-Aminobutanoate. Reaction R00261. No gene is listed for this step.
(2) 4-Aminobutanoate <=> Succinate semialdehyde. 4-Aminobutanoate + 2-Oxoglutarate <=> Succinate semialdehyde + L-Glutamate (R01648, EC 2.6.1.19). Catalysed by 4-aminobutyrate aminotransferase: Bmul_3364.
(3) Succinate semialdehyde => Succinate. Succinate semialdehyde + NAD+ + H2O <=> Succinate + NADH + H+ (R00713, EC 1.2.1.16). Catalysed by succinate-semialdehyde dehydrogenase / glutarate-semialdehyde dehydrogenase: Bmul_3363, Bmul_4215, Bmul_6021. Alternatively: Succinate semialdehyde + NADP+ + H2O <=> Succinate + NADPH + H+ (R00714, EC 1.2.1.16, 1.2.1.79). Catalysed by succinate-semialdehyde dehydrogenase / glutarate-semialdehyde dehydrogenase: Bmul_3363, Bmul_4215, Bmul_6021.

[Further reactions]
  Acetoacetate <=> Acetoacetyl-CoA. Succinyl-CoA + Acetoacetate <=> Succinate + Acetoacetyl-CoA (R00410, EC 2.8.3.5). Catalysed by 3-oxoacid CoA-transferase subunit A: Bmul_1784; 3-oxoacid CoA-transferase subunit B: Bmul_1783.
  Propan-2-ol <=> Acetone. Propan-2-ol + NAD+ <=> Acetone + NADH + H+ (R10703, EC 1.1.1.-). Catalysed by alcohol dehydrogenase: Bmul_5892.
  Succinate <=> Fumarate. Quinone + Succinate <=> Hydroquinone + Fumarate (R02164, EC 1.3.5.1). Catalysed by succinate dehydrogenase flavoprotein subunit: Bmul_4646, Bmul_5838; succinate dehydrogenase iron-sulfur subunit: Bmul_5498, Bmul_5773, Bmul_5837, Bmul_4645; succinate dehydrogenase cytochrome b subunit: Bmul_5840, Bmul_4648; succinate dehydrogenase membrane anchor subunit: Bmul_4647, Bmul_5839.
  (R)-Malate <=> Pyruvate. (R)-Malate + NAD+ <=> Pyruvate + CO2 + NADH + H+ (R00215, EC 1.1.1.83). Catalysed by tartrate dehydrogenase/decarboxylase / D-malate dehydrogenase: Bmul_5024, Bmul_6024, Bmul_5317.
  Pyruvate => (S)-2-Acetolactate. (S)-2-Acetolactate + CO2 <=> 2 Pyruvate (R00226, EC 2.2.1.6). Catalysed by acetolactate synthase I/II/III large subunit: Bmul_1013, Bmul_4950, Bmul_0136, Bmul_3990; acetolactate synthase I/III small subunit: Bmul_1014.
  (R)-Acetoin <=> (R,R)-Butane-2,3-diol. (R,R)-Butane-2,3-diol + NAD+ <=> (R)-Acetoin + NADH + H+ (R02946, EC 1.1.1.4). Catalysed by (R,R)-butanediol dehydrogenase / meso-butanediol dehydrogenase / diacetyl reductase: Bmul_5304, Bmul_4132; meso-butanediol dehydrogenase / (S,S)-butanediol dehydrogenase / diacetyl reductase: Bmul_1433.
  Diacetyl => (R)-Acetoin. (R)-Acetoin + NAD+ <=> Diacetyl + NADH + H+ (R02855, EC 1.1.1.303). Catalysed by (R,R)-butanediol dehydrogenase / meso-butanediol dehydrogenase / diacetyl reductase: Bmul_5304, Bmul_4132; meso-butanediol dehydrogenase / (S,S)-butanediol dehydrogenase / diacetyl reductase: Bmul_1433.
  Diacetyl => (S)-Acetoin. Diacetyl + NADH + H+ <=> (S)-Acetoin + NAD+ (R09078, EC 1.1.1.304). Catalysed by meso-butanediol dehydrogenase / (S,S)-butanediol dehydrogenase / diacetyl reductase: Bmul_1433; meso-butanediol dehydrogenase / (S,S)-butanediol dehydrogenase / diacetyl reductase: Bmul_3816.
  (S)-Acetoin <=> (S,S)-Butane-2,3-diol. (S,S)-Butane-2,3-diol + NAD+ <=> (S)-Acetoin + NADH + H+ (R03707, EC 1.1.1.76). Catalysed by meso-butanediol dehydrogenase / (S,S)-butanediol dehydrogenase / diacetyl reductase: Bmul_1433; meso-butanediol dehydrogenase / (S,S)-butanediol dehydrogenase / diacetyl reductase: Bmul_3816.
  Crotonoyl-CoA => Butanoyl-CoA. Butanoyl-CoA + NAD+ <=> Crotonoyl-CoA + NADH + H+ (R01171, EC 1.3.1.44). Catalysed by enoyl-[acyl-carrier protein] reductase / trans-2-enoyl-CoA reductase (NAD+): Bmul_3324.
  Crotonoyl-CoA <=> (S)-3-Hydroxybutanoyl-CoA. (S)-3-Hydroxybutanoyl-CoA <=> Crotonoyl-CoA + H2O (R03026, EC 4.2.1.17). Catalysed by enoyl-CoA hydratase: Bmul_2850.
  (S)-3-Hydroxybutanoyl-CoA <=> Acetoacetyl-CoA. (S)-3-Hydroxybutanoyl-CoA + NAD+ <=> Acetoacetyl-CoA + NADH + H+ (R01975, EC 1.1.1.35). Catalysed by 3-hydroxyacyl-CoA dehydrogenase: Bmul_0424, Bmul_1368, Bmul_0579.
  (S)-3-Hydroxybutanoyl-CoA <=> Acetoacetyl-CoA. (S)-3-Hydroxybutanoyl-CoA + NADP+ <=> Acetoacetyl-CoA + NADPH + H+ (R01976, EC 1.1.1.157). Catalysed by 3-hydroxybutyryl-CoA dehydrogenase: Bmul_4125, Bmul_5066, Bmul_5366.
  (R)-3-Hydroxybutanoyl-CoA <=> Acetoacetyl-CoA. (R)-3-Hydroxybutanoyl-CoA + NADP+ <=> Acetoacetyl-CoA + NADPH + H+ (R01977, EC 1.1.1.36). Catalysed by acetoacetyl-CoA reductase: Bmul_5895, Bmul_1485, Bmul_0544, Bmul_5756.
  (R)-3-Hydroxybutanoyl-CoA <=> Poly-beta-hydroxybutyrate. n (R)-3-Hydroxybutanoyl-CoA <=> Poly-beta-hydroxybutyrate + n CoA (R04254, EC 2.3.1.304). Catalysed by poly[(R)-3-hydroxyalkanoate] polymerase subunit PhaC: Bmul_5894, Bmul_1483.
  Poly-beta-hydroxybutyrate <=> (R)-3-((R)-3-Hydroxybutanoyloxy)butanoate. Poly-beta-hydroxybutyrate + H2O <=> Poly[(R)-3-hydroxybutanoate]x + (R)-3-((R)-3-Hydroxybutanoyloxy)butanoate (R05118, EC 3.1.1.75). Catalysed by poly(3-hydroxybutyrate) depolymerase: Bmul_0953, Bmul_5939.
  (R)-3-((R)-3-Hydroxybutanoyloxy)butanoate <=> (R)-3-Hydroxybutanoate. (R)-3-((R)-3-Hydroxybutanoyloxy)butanoate + H2O <=> 2 (R)-3-Hydroxybutanoate (R00048, EC 3.1.1.22). Catalysed by hydroxybutyrate-dimer hydrolase: Bmul_2544.
  Maleic acid <=> Fumarate (R01087, EC 5.2.1.1). Catalysed by maleate isomerase: Bmul_4548.
  Succinyl-CoA <=> Succinate. Succinyl-CoA + Acetate <=> Acetyl-CoA + Succinate (R10343, EC 2.8.3.18). Catalysed by succinyl-CoA:acetate CoA-transferase: Bmul_4466.
  meso-2,3-Butanediol <=> (S)-Acetoin. meso-2,3-Butanediol + NAD+ <=> (S)-Acetoin + NADH + H+ (R10504, EC 1.1.1.-). Catalysed by (R,R)-butanediol dehydrogenase / meso-butanediol dehydrogenase / diacetyl reductase: Bmul_5304, Bmul_4132.
  meso-2,3-Butanediol <=> (R)-Acetoin. meso-2,3-Butanediol + NAD+ <=> (R)-Acetoin + NADH + H+ (R10505, EC 1.1.1.-). Catalysed by meso-butanediol dehydrogenase / (S,S)-butanediol dehydrogenase / diacetyl reductase: Bmul_1433; meso-butanediol dehydrogenase / (S,S)-butanediol dehydrogenase / diacetyl reductase: Bmul_3816.

[Compounds on the reference map, across all species]
Pyruvate; Acetyl-CoA; L-Glutamate; 2-Oxoglutarate; Succinate; Succinyl-CoA; Fumarate; Methanol; Butanoyl-CoA; Acetoacetate; Acetone; Succinate semialdehyde; Butanoic acid; Acetoacetyl-CoA; 4-Aminobutanoate; (S)-3-Hydroxy-3-methylglutaryl-CoA; (R)-Malate; Diacetyl; (R)-Acetoin; Crotonoyl-CoA; 4-Hydroxybutanoic acid; (R)-3-Hydroxybutanoate; (S)-3-Hydroxybutanoyl-CoA; Maleic acid; Butanal; (S)-Acetoin; Propan-2-ol; Vinylacetyl-CoA; Glutaconyl-1-CoA; Butanoylphosphate; 2-Hydroxyglutarate; (R,R)-Butane-2,3-diol; (S,S)-Butane-2,3-diol; 2-Hydroxyglutaryl-CoA; (R)-3-Hydroxybutanoyl-CoA; (R)-3-((R)-3-Hydroxybutanoyloxy)butanoate; (S)-2-Acetolactate; 1-Butanol; Poly-beta-hydroxybutyrate; 3-Butynoate; 3-Butyn-1-al; 3-Butyn-1-ol; 4-Hydroxybutyryl-CoA; Methyl acetate; meso-2,3-Butanediol; Propane; Butane

The pathway described above: Butanoate metabolism - Burkholderia multivorans ATCC 17616 (JGI)
KEGG pathway bmu00650
Class: Metabolism > Carbohydrate metabolism

[Related pathways]
  Glycolysis / Gluconeogenesis; Citrate cycle (TCA cycle); Alanine, aspartate and glutamate metabolism; Arginine and proline metabolism; Pyruvate metabolism; Vitamin B6 metabolism
